Glycerolipid metabolism in an organism or community that the file does not name
Subsystem of SRR9220769.asm1 (Gibbons-Lab/2021_microbiome_course_data), a genome-scale metabolic model of an organism or community that the file does not name. It holds 3 reactions and 6 genes.
The model file names no subsystems; reactions are grouped by the subsystem or pathway that their identifiers have in BiGG, VMH, KEGG or MetaCyc, so a group may be only a fragment of its pathway.

1. Alcohol dehydrogenase  glycerol  NADP (ALCD19y), EC 1.1.1.2, 1.1.1.21, 1.1.1.372, 1.1.1.72
   D-Glyceraldehyde + H+ + NADPH <-> Glycerol + NADP+  (cytosol)
   Genes: k141_39_51 or k141_50_60 or k141_6_122 or k141_9_55

2. Dihydroxyacetone kinase (DHAK), EC 2.7.1.29
   ATP + Dihydroxyacetone -> ADP + Dihydroxyacetone phosphate + H+  (cytosol)
   Genes: k141_9_89

3. D-Glyceraldehyde dehydrogenase (GLYALDDr), EC 1.2.1.3
   D-Glyceraldehyde + H2O + NAD+ -> (R)-Glycerate + 2 H+ + NADH  (cytosol)
   Genes: k141_17_42